One subsystem of Path2Models BMID000000141084, a genome-scale metabolic model of Stackebrandtia nassauensis (strain DSM 44728 / NRRL B-16338 / NBRC 102104 / LLR-40K-21): 1 reaction and 1 gene.
The model assigns no subsystems; reactions are grouped by the KEGG pathway of their KEGG reaction, so a group may be only a fragment of its pathway. Arrows are two-way because the pipeline did not curate directions.

reaction | equation | compartment | EC | gene rule | PMID
delta2-isopentenyl-diphosphate:tRNA isopentenyltransferase | Dimethylallyl diphosphate + polynucleotide <-> diphosphate(3-) + tRNA containing 6-isopentenyladenosine | intracellular | 2.5.1.75, 2.5.1.8 | Snas_4161 | -

Subsystem: Zeatin biosynthesis